C_difficile_630 (cumbof/muODE): MUC-GLYCAN DEG
Organism: an organism or community that the file does not name
24 reactions and 8 genes.

reaction | equation | compartment | EC | gene rule | PMID
chitobiose N-acetylglucosaminohydrolase | H2O + Chitobiose => 2 N-Acetyl-D-glucosamine | cytosol | 3.2.1.52 | - | -
glycosyl hydrolase family 35 protein | H2O + Lactose-6-phosphate => Phosphate + LACT | cytosol | 3.2.1.23 | NC_009089_1_3190 or NC_009089_1_3206 or NC_009089_1_3207 or NC_009089_1_3226 or NC_009089_1_3236 or NC_009089_1_3248 or NC_009089_1_401 or NC_009089_1_833 | -
Lactose galactohydrolase | H2O + LACT => D-Glucose + Galactose | cytosol | 3.2.1.23 | NC_009089_1_3190 or NC_009089_1_3206 or NC_009089_1_3207 or NC_009089_1_3226 or NC_009089_1_3236 or NC_009089_1_3248 or NC_009089_1_401 or NC_009089_1_833 | -
Lactose galactohydrolase | H2O + LACT => Galactose + ALPHA-D-GLUCOSE | cytosol | 3.2.1.23 | NC_009089_1_3190 or NC_009089_1_3206 or NC_009089_1_3207 or NC_009089_1_3226 or NC_009089_1_3236 or NC_009089_1_3248 or NC_009089_1_401 or NC_009089_1_833 | -
Lactose galactohydrolase | H2O + LACT => beta D-Galactose + ALPHA-D-GLUCOSE | cytosol | 3.2.1.23 | NC_009089_1_3190 or NC_009089_1_3206 or NC_009089_1_3207 or NC_009089_1_3226 or NC_009089_1_3236 or NC_009089_1_3248 or NC_009089_1_401 or NC_009089_1_833 | -
Lactase | H2O + LACT => beta-D-Glucose + beta D-Galactose | cytosol | 3.2.1.23 | NC_009089_1_3190 or NC_009089_1_3206 or NC_009089_1_3207 or NC_009089_1_3226 or NC_009089_1_3236 or NC_009089_1_3248 or NC_009089_1_401 or NC_009089_1_833 | -
Trihexosylceramide N-acetylhexosaminohydrolase | H2O + Globoside => N-Acetyl-D-chondrosamine + Trihexosylceramide | cytosol | 3.2.1.52 | - | -
3-Ketolactose galactohydrolase | H2O + 3-Ketolactose => beta-D-Glucose + 3-Keto-beta-D-galactose | cytosol | 3.2.1.23 | NC_009089_1_3190 or NC_009089_1_3206 or NC_009089_1_3207 or NC_009089_1_3226 or NC_009089_1_3236 or NC_009089_1_3248 or NC_009089_1_401 or NC_009089_1_833 | -
Gal-beta1->3GalNAc-beta1->4Gal-beta1->4Glc-beta1->1'Cer galactohydrolase | H2O + GA1 => Galactose + GA2 | cytosol | 3.2.1.23 | NC_009089_1_3190 or NC_009089_1_3206 or NC_009089_1_3207 or NC_009089_1_3226 or NC_009089_1_3236 or NC_009089_1_3248 or NC_009089_1_401 or NC_009089_1_833 | -
beta-D-Galactosyl-1,4-beta-D-glucosylceramide N-acetylhexosaminohydrolase | H2O + GA2 => LacCer + N-Acetyl-D-chondrosamine | cytosol | 3.2.1.52 | - | -
beta-D-Galactosyl-1,4-beta-D-glucosylceramide galactohydrolase | H2O + LacCer => beta D-Galactose + Glucocerebroside | cytosol | 3.2.1.23 | NC_009089_1_3190 or NC_009089_1_3206 or NC_009089_1_3207 or NC_009089_1_3226 or NC_009089_1_3236 or NC_009089_1_3248 or NC_009089_1_401 or NC_009089_1_833 | -
beta-D-Galactosyl-1,4-beta-D-glucosylceramide galactohydrolase | H2O + LacCer => Galactose + Glucocerebroside | cytosol | 3.2.1.23 | NC_009089_1_3190 or NC_009089_1_3206 or NC_009089_1_3207 or NC_009089_1_3226 or NC_009089_1_3236 or NC_009089_1_3248 or NC_009089_1_401 or NC_009089_1_833 | -
R06099 | H2O + LacCer => Glucocerebroside + alpha-D-Galactose | cytosol | 3.2.1.23 | NC_009089_1_3190 or NC_009089_1_3206 or NC_009089_1_3207 or NC_009089_1_3226 or NC_009089_1_3236 or NC_009089_1_3248 or NC_009089_1_401 or NC_009089_1_833 | -
beta-D-Galactosyl-1,4-beta-D-glucosylceramide N-acetylhexosaminohydrolase | H2O + GA2 => LacCer + N-Acetyl-beta-D-galactosamine | cytosol | 3.2.1.52 | - | -
glycosyl hydrolase family 35 protein | H2O + GM1 <=> GM2 + Galactose | cytosol | 3.2.1.23 | NC_009089_1_3190 or NC_009089_1_3206 or NC_009089_1_3207 or NC_009089_1_3226 or NC_009089_1_3236 or NC_009089_1_3248 or NC_009089_1_401 or NC_009089_1_833 | -
N-Acetyl-D-galactosaminyl-(N-acetylneuraminyl)-D-galactosyl-D- glucosylceramide N-acetylhexosaminohydrolase | H2O + GM2 => N-Acetyl-D-chondrosamine + GM3 | cytosol | 3.2.1.52 | - | -
N-Acetyl-D-galactosaminyl-(N-acetylneuraminyl)-D-galactosyl-D- glucosylceramide N-acetylhexosaminohydrolase | H2O + GM2 => GM3 + N-Acetyl-beta-D-galactosamine | cytosol | 3.2.1.52 | - | -
D-Galactosyl-N-acetyl-D-galactosaminyl-(N-acetylneuraminyl)-D- galactosyl-D-glucosylceramide galactohydrolase | H2O + GM1 => Galactose + GM2 | cytosol | 3.2.1.23 | NC_009089_1_3190 or NC_009089_1_3206 or NC_009089_1_3207 or NC_009089_1_3226 or NC_009089_1_3236 or NC_009089_1_3248 or NC_009089_1_401 or NC_009089_1_833 | -
chitobiose N-acetylglucosaminohydrolase | H2O + Chitobiose => 2 N-Acetyl-beta-D-glucosamine | cytosol | 3.2.1.52 | - | -
Trihexosylceramide N-acetylhexosaminohydrolase | H2O + Globoside => Trihexosylceramide + N-Acetyl-beta-D-galactosamine | cytosol | 3.2.1.52 | - | -
D-Galactosyl-N-acetyl-D-galactosaminyl-(N-acetylneuraminyl)-D- galactosyl-D-glucosylceramide galactohydrolase | H2O + GM1 => beta D-Galactose + GM2 | cytosol | 3.2.1.23 | NC_009089_1_3190 or NC_009089_1_3206 or NC_009089_1_3207 or NC_009089_1_3226 or NC_009089_1_3236 or NC_009089_1_3248 or NC_009089_1_401 or NC_009089_1_833 | -
D-Galactosyl-N-acetyl-D-galactosaminyl-(N-acetylneuraminyl)-D- galactosyl-D-glucosylceramide galactohydrolase | H2O + GM1 => GM2 + alpha-D-Galactose | cytosol | 3.2.1.23 | NC_009089_1_3190 or NC_009089_1_3206 or NC_009089_1_3207 or NC_009089_1_3226 or NC_009089_1_3236 or NC_009089_1_3248 or NC_009089_1_401 or NC_009089_1_833 | -
Gal-beta1->3GalNAc-beta1->4Gal-beta1->4Glc-beta1->1'Cer galactohydrolase | H2O + GA1 => beta D-Galactose + GA2 | cytosol | 3.2.1.23 | NC_009089_1_3190 or NC_009089_1_3206 or NC_009089_1_3207 or NC_009089_1_3226 or NC_009089_1_3236 or NC_009089_1_3248 or NC_009089_1_401 or NC_009089_1_833 | -
Gal-beta1->3GalNAc-beta1->4Gal-beta1->4Glc-beta1->1'Cer galactohydrolase | H2O + GA1 => GA2 + alpha-D-Galactose | cytosol | 3.2.1.23 | NC_009089_1_3190 or NC_009089_1_3206 or NC_009089_1_3207 or NC_009089_1_3226 or NC_009089_1_3236 or NC_009089_1_3248 or NC_009089_1_401 or NC_009089_1_833 | -

Genes: NC_009089_1_3190, NC_009089_1_3206, NC_009089_1_3207, NC_009089_1_3226, NC_009089_1_3236, NC_009089_1_3248, NC_009089_1_401, NC_009089_1_833